One subsystem of Gut microbiome atlas model msp_0574c, a genome-scale metabolic model of Fusobacterium necrophorum (metagenomic species pangenome msp_0574c): 17 reactions.
The model file names no subsystems; reactions are grouped by the subsystem or pathway that their identifiers have in BiGG, VMH, KEGG or MetaCyc, so a group may be only a fragment of its pathway.

1. D-serine ammonia-lyase, EC 4.3.1.18
   D-Serine → NH3 + Pyruvate  (cytosol)

2. L-Serine:pyruvate aminotransferase, EC 2.6.1.51
   Pyruvate + L-Serine ⇌ L-Alanine + Hydroxypyruvate  (cytosol)

3. L-Serine:glyoxylate aminotransferase, EC 2.6.1.45
   Glyoxalate + L-Serine ⇌ Glycine + Hydroxypyruvate  (cytosol)

4. L-Threonine acetaldehyde-lyase, EC 4.1.2.5
   Glycine + Acetaldehyde → L-Threonine  (cytosol)

5. L-threonine ammonia-lyase, EC 4.3.1.19
   L-Threonine → NH3 + 2-Oxobutyrate  (cytosol)

6. 5,10-Methylenetetrahydrofolate:glycine hydroxymethyltransferase, EC 2.1.2.1
   H2O + Glycine + 5-10-Methylenetetrahydrofolate ⇌ L-Serine + Tetrahydrofolate  (cytosol)

7. L-serine ammonia-lyase, EC 4.2.1.13, 4.3.1.15, 4.3.1.17, 4.3.1.19
   L-Serine → NH3 + Pyruvate  (cytosol)

8. L-Serine hydro-lyase (adding indoleglycerol-phosphate), EC 4.2.1.20
   L-Serine + Indoleglycerol phosphate → H2O + L-Tryptophan + Glyceraldehyde3-phosphate  (cytosol)

9. CDPdiacylglycerol:L-serine 3-O-phosphatidyltransferase, EC 2.7.8.8
   L-Serine + CDP-diacylglycerol → CMP + H+ + ps_BS  (cytosol)

10. glycine:lipoylprotein oxidoreductase (decarboxylating and, EC 1.4.4.2
   Glycine + H+ + Lipoylprotein → CO2 + S-Aminomethyldihydrolipoylprotein  (cytosol)

11. ATP:L-aspartate 4-phosphotransferase, EC 2.7.2.4
   ATP + L-Aspartate + H+ ⇌ ADP + 4-Phospho-L-aspartate  (cytosol)

12. L-Aspartate-4-semialdehyde:NADP+ oxidoreductase (phosphorylating), EC 1.2.1.11
   NADP + Phosphate + L-Aspartate4-semialdehyde ⇌ NADPH + 4-Phospho-L-aspartate  (cytosol)

13. Sarcosine:oxygen oxidoreductase (demethylating), EC 1.5.3.1
   H2O + O2 + Sarcosine → H2O2 + Glycine + Formaldehyde  (cytosol)

14. ATP:L-homoserine O-phosphotransferase, EC 2.7.1.39
   ATP + L-Homoserine → ADP + O-Phospho-L-homoserine  (cytosol)

15. O-Phospho-L-homoserine phospho-lyase (adding water), EC 4.2.3.1, 4.2.99.2
   H2O + O-Phospho-L-homoserine → Phosphate + H+ + L-Threonine  (cytosol)

16. L-Allothreonine acetaldehyde-lyase, EC 4.1.2.5
   L-Allothreonine → Glycine + Acetaldehyde  (cytosol)

17. dihydrolipoylprotein:NAD+ oxidoreductase, EC 1.8.1.4
   NAD + Dihydrolipolprotein ⇌ NADH + H+ + Lipoylprotein  (cytosol)

Subsystem: Glycine, serine and threonine metabolism